One subsystem of Path2Models BMID000000142771, a genome-scale metabolic model of Helicobacter pylori Puno135: 1 reaction and 1 gene.
The model assigns no subsystems; reactions are grouped by the KEGG pathway of their KEGG reaction, so a group may be only a fragment of its pathway. Arrows are two-way because the pipeline did not curate directions.

- 2-Hydroxy-5-methyl-cis,cis-muconate <-> 5-methyl-2-oxo-3-hexene-1,6-dioate in the intracellular. 2-Hydroxy-5-methyl-cis,cis-muconate 2-Oxo-5-methyl-cis-muconate isomerase (EC 5.3.2.-), encoded by HPPN135_04565.

Subsystem: Xylene degradation